Pantothenate and CoA biosynthesis in Numidum massiliense
Subsystem of 1522315.4 (emmamglass/ProbioticsAndWomensHealth), a genome-scale metabolic model of Numidum massiliense. It holds 13 reactions and 16 genes.
The model file names no subsystems; reactions are grouped by the subsystem or pathway that their identifiers have in BiGG, VMH, KEGG or MetaCyc, so a group may be only a fragment of its pathway.
The model names genes by KEGG entries, such as ahg:AHOG_18560. These are probably homologs, not this organism's own genes.

reaction | equation | compartment | EC | gene rule | PMID
rxn06023_c: CoA:apo-[acyl-carrier-protein] pantetheinephosphotransferase | CoA + apo-ACP ⇌ Adenosine 3-5-bisphosphate + ACP | cytosol | 2.7.8.-, 2.7.8.7 | ahg:AHOG_18560 or pft:JBW_00062 or ntr:B0W44_01675 | -
rxn33164_c: Acetolactate Synthase | 2 Pyruvate + H+ → ALCTT + CO2 | cytosol | 2.2.1.6 | ntr:B0W44_03065 or keb:GXN75_06585 | -
rxn33637_c: 2,3-Dihydroxy-3-Methylbutanoate:Nadp+ Oxidoreductase (Isomerizing) | NADPH + H+ + ALCTT ⇌ 2,3-Dihydroxy-isovalerate + NADP | cytosol | 1.1.1.86 | ntr:B0W44_03070 | -
rxn32553_c: 2,3-Dihydroxy-3-methylbutanoate hydro-lyase | 2,3-Dihydroxy-isovalerate → H2O + 3-Methyl-2-oxobutanoate | cytosol | 4.2.1.9 | keb:GXN75_06580 | -
rxn30578_c: 3-CH3-2-OXOBUTANOATE-OH-CH3-XFER-RXN | H2O + 3-Methyl-2-oxobutanoate + 5-10-Methylenetetrahydrofolate ⇌ 2-Dehydropantoate + Tetrahydrofolate | cytosol | 2.1.2.11 | ntr:B0W44_14220 | -
rxn02128_c: ATP:pantothenate 4'-phosphotransferase | Pantetheine + ATP ⇌ Phosphopantetheine + ADP + H+ | cytosol | 2.7.1.33, 2.7.1.34 | ntr:B0W44_12960 or ntr:B0W44_00380 | -
rxn02176_c: Dephospho-CoA nucleotidohydrolase | Dephospho-CoA + H2O ⇌ Phosphopantetheine + AMP + 2 H+ | cytosol | 3.6.1.9 | brn:D1F64_12075 or dao:Desac_2617 | -
rxn32643_c: Pantetheine-Phosphate Adenylyltransferase | ATP + Phosphopantetheine → PPi + Dephospho-CoA | cytosol | 2.7.7.3 | ntr:B0W44_07020 | -
rxn33067_c: Dephospho-Coa Kinase | ATP + Dephospho-CoA → ADP + CoA + H+ | cytosol | 2.7.1.24 | ntr:B0W44_02975 | -
rxn12510_c: ATP:pantothenate 4'-phosphotransferase | ATP + PAN ⇌ ADP + H+ + 4-phosphopantothenate | cytosol | 2.7.1.33 | ntr:B0W44_12960 or ntr:B0W44_00380 | -
rxn09177_c: (R)-4'-Phosphopantothenate:L-Cysteine Ligase | 4-phosphopantothenate + CTP + L-Cysteine → PPi + CMP + 2 H+ + (R)-4'-Phosphopantothenoyl-L-cysteine | cytosol | 6.3.2.5 | tar:TALC_00144 or ntr:B0W44_06920 | -
rxn02341_c: N-[(R)-4'-Phosphopantothenoyl]-L-cysteine carboxy-lyase | (R)-4'-Phosphopantothenoyl-L-cysteine + H+ → CO2 + Phosphopantetheine | cytosol | 4.1.1.36 | tar:TALC_00144 or ntr:B0W44_06920 | -
rxn03047_c: ATP:pantothenate 4'-phosphotransferase | N-Pantothenoylcysteine + ATP ⇌ ADP + H+ + (R)-4'-Phosphopantothenoyl-L-cysteine | cytosol | 2.7.1.33 | ntr:B0W44_12960 or ntr:B0W44_00380 | -

Genes: ahg:AHOG_18560, pft:JBW_00062, ntr:B0W44_01675, brn:D1F64_12075, dao:Desac_2617, ntr:B0W44_03065, keb:GXN75_06585, tar:TALC_00144, ntr:B0W44_06920, ntr:B0W44_03070, ntr:B0W44_14220, ntr:B0W44_02975, ntr:B0W44_12960, ntr:B0W44_00380, keb:GXN75_06580, ntr:B0W44_07020